One subsystem of Oscillatoria-nigro-viridis (paromita98/RECONSTRUCTION-OF-GENOME-SCALE-METABOLIC-MODEL), a genome-scale metabolic model of an organism or community that the file does not name: 7 reactions and 3 genes.

1. Formate:NADP+ oxidoreductase, EC 1.17.1.10
   NADP + Formate -> CO2 + NADPH  (cytosol)
   Genes: NC_019729_1_6791568_6789400

2. Formate:tetrahydrofolate ligase (ADP-forming), EC 6.3.4.3
   ATP + Formate + Tetrahydrofolate -> Phosphate + ADP + 10-Formyltetrahydrofolate  (cytosol)

3. 5,10-Methenyltetrahydrofolate 5-hydrolase(decyclizing), EC 3.5.4.9
   H2O + 5-10-Methenyltetrahydrofolate <-> H+ + 10-Formyltetrahydrofolate  (cytosol)
   Genes: NC_019729_1_6336132_6336974

4. 5,10-methylenetetrahydrofolate:NADP+ oxidoreductase, EC 1.5.1.5
   NADP + 5-10-Methylenetetrahydrofolate <-> NADPH + 5-10-Methenyltetrahydrofolate  (cytosol)
   Genes: NC_019729_1_6336132_6336974

5. carbon monoxide dehydrogenase/acetyl-CoA synthase (CODH/ACS), EC 1.2.7.4
   H+ + Acetyl-CoA + H4MPT -> CoA + CO + 5-Methyl-H4MPT  (cytosol)

6. carbon-monoxide,water:ferredoxin oxidoreductase, EC 1.2.7.4
   H2O + CO + 2 Oxidizedferredoxin <-> 3 H+ + CO2 + 2 Reducedferredoxin  (cytosol)

7. 5-methyltetrahydrofolate:ferredoxin oxidoreductase, EC 1.5.7.1
   2 H+ + 5-10-Methylenetetrahydrofolate + 2 Reducedferredoxin -> 5-Methyltetrahydrofolate + 2 Oxidizedferredoxin  (cytosol)
   Genes: NC_019729_1_4326505_4327353

Genes: NC_019729_1_6791568_6789400, NC_019729_1_6336132_6336974, NC_019729_1_4326505_4327353

Subsystem: reductive acetyl coenzyme A pathway I (homoacetogenic bacteria)